Glycosylphosphatidylinositol (GPI)-anchor biosynthesis in an organism or community that the file does not name
Subsystem of bigg_universe (cdanielmachado/carveme), a genome-scale metabolic model of an organism or community that the file does not name. It holds 44 reactions.
The model file names no subsystems; reactions are grouped by the subsystem or pathway that their identifiers have in BiGG, VMH, KEGG or MetaCyc, so a group may be only a fragment of its pathway.

- Dolichyl phosphate D mannose C21H38O9P + Glucosaminyl-acylphosphatidylinositol ⇌ Dolichol phosphate C15H27O4P + H+ + Mannosyl-glucosaminyl-acylphosphatidylinositiol (H2) in the endoplasmic reticulum. GlcN-acylPI mannosyltransferase, endoplasmic reticulum, no gene assigned.
- Dolichyl phosphate D mannose C21H38O9P + (mannosyl),(phosphoethanolaminyl)-mannosyl-glucosylaminyl-acylphosphatidylinositol (B) ⇌ Dolichol phosphate C15H27O4P + H+ + (dimannosyl),(phosphoethanolaminyl)-mannosyl-glucosylaminyl-acylphosphatidylinositol (H6) in the endoplasmic reticulum. B mannosyltransferase, endoplasmic reticulum, no gene assigned.
- Dolichyl phosphate D mannose C21H38O9P + Mannosyl-glucosaminyl-acylphosphatidylinositiol (H2) ⇌ Dolichol phosphate C15H27O4P + H+ + Dimannosyl-glucosaminyl-acylphosphatidylinositol (H3) in the endoplasmic reticulum. H2 mannosyltransferase, endoplasmic reticulum, no gene assigned.
- Dolichyl phosphate D mannose C21H38O9P + Dimannosyl-glucosaminyl-acylphosphatidylinositol (H3) ⇌ Dolichol phosphate C15H27O4P + H+ + Trimannosyl-glucosaminyl-acylphosphatidylinositol (H4) in the endoplasmic reticulum. H3 mannosyltransferase, endoplasmic reticulum, no gene assigned.
- Dolichyl phosphate D mannose C21H38O9P + Phosphoethanolaminyl-mannosyl-glucosylaminyl-acylphosphatidylinositol (H5) ⇌ Dolichol phosphate C15H27O4P + H+ + (mannosyl),(phosphoethanolaminyl)-mannosyl-glucosylaminyl-acylphosphatidylinositol (B) in the endoplasmic reticulum. H5 mannosyltransferase, endoplasmic reticulum, no gene assigned.
- Dolichyl phosphate D mannose C21H38O9P + (dimannosyl),(phosphoethanolaminyl)-mannosyl-glucosylaminyl-acylphosphatidylinositol (H6) ⇌ Dolichol phosphate C15H27O4P + H+ + (trimannosyl),(phosphoethanolaminyl)-mannosyl-glucosaminyl-acylphosphatidylinositol (M4C) in the endoplasmic reticulum. H6 mannosyltransferase, endoplasmic reticulum, no gene assigned.
- Dolichyl phosphate D mannose C21H38O9P + (phosphoethanolaminyl-dimannosyl),(phosphoethanolaminyl)-mannosyl-glucosaminyl-acylphosphatidylinositol (H7) ⇌ Dolichol phosphate C15H27O4P + H+ + ({[(mannosyl),(phosphoethanolaminyl)]-dimannosyl},{phosphoethanolaminyl})-mannosyl-glucosaminyl-acylphosphatidylinositol (M4B) in the endoplasmic reticulum. H7 mannosyltransferase, endoplasmic reticulum, no gene assigned.
- Dolichyl phosphate D mannose C21H38O9P + {[PE-Man-],[PE-]Man},{PE-}Man-GlcN-acylPI ⇌ Dolichol phosphate C15H27O4P + H+ + Mannosyl-3-(phosphoethanolaminyl-mannosyl)-glucosaminyl-acylphosphatidylinositol (M4A) in the endoplasmic reticulum. H8 mannosyltransferase, endoplasmic reticulum, no gene assigned.
- 0.1 Dolichyl phosphate D-mannose, human liver homolog + Glucosaminyl-acylphosphatidylinositol ⇌ 0.1 Dolichol phosphate, human liver homolog + H+ + Mannosyl-glucosaminyl-acylphosphatidylinositiol (H2) in the endoplasmic reticulum. GlcN-acylPI mannosyltransferase, endoplasmic reticulum, no gene assigned.
- 0.1 Dolichyl phosphate D-mannose, human liver homolog + (mannosyl),(phosphoethanolaminyl)-mannosyl-glucosylaminyl-acylphosphatidylinositol (B) ⇌ 0.1 Dolichol phosphate, human liver homolog + H+ + (dimannosyl),(phosphoethanolaminyl)-mannosyl-glucosylaminyl-acylphosphatidylinositol (H6) in the endoplasmic reticulum. B mannosyltransferase, endoplasmic reticulum, no gene assigned.
- 0.1 Dolichyl phosphate D-mannose, human liver homolog + Mannosyl-glucosaminyl-acylphosphatidylinositiol (H2) ⇌ 0.1 Dolichol phosphate, human liver homolog + H+ + Dimannosyl-glucosaminyl-acylphosphatidylinositol (H3) in the endoplasmic reticulum. H2 mannosyltransferase, endoplasmic reticulum, no gene assigned.
- 0.1 Dolichyl phosphate D-mannose, human liver homolog + Dimannosyl-glucosaminyl-acylphosphatidylinositol (H3) ⇌ 0.1 Dolichol phosphate, human liver homolog + H+ + Trimannosyl-glucosaminyl-acylphosphatidylinositol (H4) in the endoplasmic reticulum. H3 mannosyltransferase, endoplasmic reticulum, no gene assigned.
- 0.1 Dolichyl phosphate D-mannose, human liver homolog + Phosphoethanolaminyl-mannosyl-glucosylaminyl-acylphosphatidylinositol (H5) ⇌ 0.1 Dolichol phosphate, human liver homolog + H+ + (mannosyl),(phosphoethanolaminyl)-mannosyl-glucosylaminyl-acylphosphatidylinositol (B) in the endoplasmic reticulum. H5 mannosyltransferase, endoplasmic reticulum, no gene assigned.
- 0.1 Dolichyl phosphate D-mannose, human liver homolog + (dimannosyl),(phosphoethanolaminyl)-mannosyl-glucosylaminyl-acylphosphatidylinositol (H6) ⇌ 0.1 Dolichol phosphate, human liver homolog + H+ + (trimannosyl),(phosphoethanolaminyl)-mannosyl-glucosaminyl-acylphosphatidylinositol (M4C) in the endoplasmic reticulum. H6 mannosyltransferase, endoplasmic reticulum, no gene assigned.
- 0.1 Dolichyl phosphate D-mannose, human liver homolog + (phosphoethanolaminyl-dimannosyl),(phosphoethanolaminyl)-mannosyl-glucosaminyl-acylphosphatidylinositol (H7) ⇌ 0.1 Dolichol phosphate, human liver homolog + H+ + ({[(mannosyl),(phosphoethanolaminyl)]-dimannosyl},{phosphoethanolaminyl})-mannosyl-glucosaminyl-acylphosphatidylinositol (M4B) in the endoplasmic reticulum. H7 mannosyltransferase, endoplasmic reticulum, no gene assigned.
- 0.1 Dolichyl phosphate D-mannose, human liver homolog + Glycophosphatidylinositol (GPI) anchor precursor (3-(phosphoethanolaminyl-mannosyl)-glucosaminyl-acylphosphatidylinositol) (H8) ⇌ 0.1 Dolichol phosphate, human liver homolog + H+ + M LPAREN em RPAREN 3gacpail hs r in the endoplasmic reticulum. H8 mannosyltransferase, endoplasmic reticulum, no gene assigned.
- 0.1 Dolichyl phosphate D-mannose, human uterine homolog + Glycophosphatidylinositol (GPI) anchor precursor (3-(phosphoethanolaminyl-mannosyl)-glucosaminyl-acylphosphatidylinositol) (H8) ⇌ 0.1 Dolichol phosphate, human uterine homolog + H+ + M LPAREN em RPAREN 3gacpail hs r in the endoplasmic reticulum. H8 mannosyltransferase, endoplasmic reticulum, no gene assigned.
- 0.1 Dolichyl phosphate D-mannose, human uterine homolog + (mannosyl),(phosphoethanolaminyl)-mannosyl-glucosylaminyl-acylphosphatidylinositol (B) ⇌ 0.1 Dolichol phosphate, human uterine homolog + H+ + (dimannosyl),(phosphoethanolaminyl)-mannosyl-glucosylaminyl-acylphosphatidylinositol (H6) in the endoplasmic reticulum. B mannosyltransferase, endoplasmic reticulum, no gene assigned.
- 0.1 Dolichyl phosphate D-mannose, human uterine homolog + Glucosaminyl-acylphosphatidylinositol ⇌ 0.1 Dolichol phosphate, human uterine homolog + H+ + Mannosyl-glucosaminyl-acylphosphatidylinositiol (H2) in the endoplasmic reticulum. GlcN-acylPI mannosyltransferase, endoplasmic reticulum, no gene assigned.
- 0.1 Dolichyl phosphate D-mannose, human uterine homolog + Mannosyl-glucosaminyl-acylphosphatidylinositiol (H2) ⇌ 0.1 Dolichol phosphate, human uterine homolog + H+ + Dimannosyl-glucosaminyl-acylphosphatidylinositol (H3) in the endoplasmic reticulum. H2 mannosyltransferase, endoplasmic reticulum, no gene assigned.
- 0.1 Dolichyl phosphate D-mannose, human uterine homolog + Dimannosyl-glucosaminyl-acylphosphatidylinositol (H3) ⇌ 0.1 Dolichol phosphate, human uterine homolog + H+ + Trimannosyl-glucosaminyl-acylphosphatidylinositol (H4) in the endoplasmic reticulum. H3 mannosyltransferase, endoplasmic reticulum, no gene assigned.
- 0.1 Dolichyl phosphate D-mannose, human uterine homolog + Phosphoethanolaminyl-mannosyl-glucosylaminyl-acylphosphatidylinositol (H5) ⇌ 0.1 Dolichol phosphate, human uterine homolog + H+ + (mannosyl),(phosphoethanolaminyl)-mannosyl-glucosylaminyl-acylphosphatidylinositol (B) in the endoplasmic reticulum. H5 mannosyltransferase, endoplasmic reticulum, no gene assigned.
- 0.1 Dolichyl phosphate D-mannose, human uterine homolog + (dimannosyl),(phosphoethanolaminyl)-mannosyl-glucosylaminyl-acylphosphatidylinositol (H6) ⇌ 0.1 Dolichol phosphate, human uterine homolog + H+ + (trimannosyl),(phosphoethanolaminyl)-mannosyl-glucosaminyl-acylphosphatidylinositol (M4C) in the endoplasmic reticulum. H6 mannosyltransferase, endoplasmic reticulum, no gene assigned.
- 0.1 Dolichyl phosphate D-mannose, human uterine homolog + (phosphoethanolaminyl-dimannosyl),(phosphoethanolaminyl)-mannosyl-glucosaminyl-acylphosphatidylinositol (H7) ⇌ 0.1 Dolichol phosphate, human uterine homolog + H+ + ({[(mannosyl),(phosphoethanolaminyl)]-dimannosyl},{phosphoethanolaminyl})-mannosyl-glucosaminyl-acylphosphatidylinositol (M4B) in the endoplasmic reticulum. H7 mannosyltransferase, endoplasmic reticulum, no gene assigned.
- ({[(mannosyl),(phosphoethanolaminyl)]-dimannosyl},{phosphoethanolaminyl})-mannosyl-glucosaminyl-acylphosphatidylinositol (M4B) + Phosphatidylethanolamine (homo sapiens) ⇌ Diacylglycerol (homo sapiens) + M LPAREN em RPAREN 3gacpail hs r in the endoplasmic reticulum. M4B phosphoethanolaminyl transferase, endoplasmic reticulum, no gene assigned.
- Mannosyl-glucosaminyl-acylphosphatidylinositiol (H2) + Phosphatidylethanolamine (homo sapiens) ⇌ Diacylglycerol (homo sapiens) + Phosphoethanolaminyl-mannosyl-glucosylaminyl-acylphosphatidylinositol (H5) in the endoplasmic reticulum. H2 phosphoethanolaminyl transferase, endoplasmic reticulum, no gene assigned.
- Dimannosyl-glucosaminyl-acylphosphatidylinositol (H3) + Phosphatidylethanolamine (homo sapiens) ⇌ Diacylglycerol (homo sapiens) + (mannosyl),(phosphoethanolaminyl)-mannosyl-glucosylaminyl-acylphosphatidylinositol (B) in the endoplasmic reticulum. H3 phosphoethanolaminyl transferase, endoplasmic reticulum, no gene assigned.
- Trimannosyl-glucosaminyl-acylphosphatidylinositol (H4) + Phosphatidylethanolamine (homo sapiens) ⇌ Diacylglycerol (homo sapiens) + Phosphoethanolaminyl-trimannosyl-glucosaminyl-acylphosphatidylinositol (H6') in the endoplasmic reticulum. H4 phosphoethanolaminyl transferase, endoplasmic reticulum, no gene assigned.
- Trimannosyl-glucosaminyl-acylphosphatidylinositol (H4) + Phosphatidylethanolamine (homo sapiens) ⇌ Diacylglycerol (homo sapiens) + (dimannosyl),(phosphoethanolaminyl)-mannosyl-glucosylaminyl-acylphosphatidylinositol (H6) in the endoplasmic reticulum. H4 phosphoethanolaminyl transferase, endoplasmic reticulum, no gene assigned.
- (dimannosyl),(phosphoethanolaminyl)-mannosyl-glucosylaminyl-acylphosphatidylinositol (H6) + Phosphatidylethanolamine (homo sapiens) ⇌ Diacylglycerol (homo sapiens) + (phosphoethanolaminyl-dimannosyl),(phosphoethanolaminyl)-mannosyl-glucosaminyl-acylphosphatidylinositol (H7) in the endoplasmic reticulum. H6 phosphoethanolaminyl transferase, endoplasmic reticulum, no gene assigned.
- Phosphoethanolaminyl-trimannosyl-glucosaminyl-acylphosphatidylinositol (H6') + Phosphatidylethanolamine (homo sapiens) ⇌ Diacylglycerol (homo sapiens) + (phosphoethanolaminyl-mannosyl),(phosphoethanolaminyl)-dimannosyl-glucosaminyl-acylphosphatidylinositol (H7') in the endoplasmic reticulum. H6' phosphoethanolaminyl transferase, endoplasmic reticulum, no gene assigned.
- Phosphoethanolaminyl-trimannosyl-glucosaminyl-acylphosphatidylinositol (H6') + Phosphatidylethanolamine (homo sapiens) ⇌ Diacylglycerol (homo sapiens) + (phosphoethanolaminyl-dimannosyl),(phosphoethanolaminyl)-mannosyl-glucosaminyl-acylphosphatidylinositol (H7) in the endoplasmic reticulum. H6' phosphoethanolaminyl transferase, endoplasmic reticulum, no gene assigned.
- (phosphoethanolaminyl-dimannosyl),(phosphoethanolaminyl)-mannosyl-glucosaminyl-acylphosphatidylinositol (H7) + Phosphatidylethanolamine (homo sapiens) ⇌ Diacylglycerol (homo sapiens) + Glycophosphatidylinositol (GPI) anchor precursor (3-(phosphoethanolaminyl-mannosyl)-glucosaminyl-acylphosphatidylinositol) (H8) in the endoplasmic reticulum. H7 phosphoethanolaminyl transferase, endoplasmic reticulum, no gene assigned.
- (phosphoethanolaminyl-mannosyl),(phosphoethanolaminyl)-dimannosyl-glucosaminyl-acylphosphatidylinositol (H7') + Phosphatidylethanolamine (homo sapiens) ⇌ Diacylglycerol (homo sapiens) + Glycophosphatidylinositol (GPI) anchor precursor (3-(phosphoethanolaminyl-mannosyl)-glucosaminyl-acylphosphatidylinositol) (H8) in the endoplasmic reticulum. H7' phosphoethanolaminyl transferase, endoplasmic reticulum, no gene assigned.
- (trimannosyl),(phosphoethanolaminyl)-mannosyl-glucosaminyl-acylphosphatidylinositol (M4C) + Phosphatidylethanolamine (homo sapiens) ⇌ Diacylglycerol (homo sapiens) + ({[(mannosyl),(phosphoethanolaminyl)]-dimannosyl},{phosphoethanolaminyl})-mannosyl-glucosaminyl-acylphosphatidylinositol (M4B) in the endoplasmic reticulum. M4C phosphoethanolaminyl transferase, endoplasmic reticulum, no gene assigned.
- ({[(mannosyl),(phosphoethanolaminyl)]-dimannosyl},{phosphoethanolaminyl})-mannosyl-glucosaminyl-acylphosphatidylinositol (M4B) + Glycophosphatidylinositol (GPI)-anchored protein precursor ⇌ Glycophosphatidylinositol (GPI) signal sequence (C-terminal peptide) + ({[(mannosyl),(phosphoethanolaminyl)]-dimannosyl},{phosphoethanolaminyl})-mannosyl-glucosaminyl-acylphosphatidylinositol-Protein (M4B) in the endoplasmic reticulum. M4B transamidase, endoplasmic reticulum, no gene assigned.
- (phosphoethanolaminyl-dimannosyl),(phosphoethanolaminyl)-mannosyl-glucosaminyl-acylphosphatidylinositol (H7) + Glycophosphatidylinositol (GPI)-anchored protein precursor ⇌ (phosphoethanolaminyl-dimannosyl),(phosphoethanolaminyl)-mannosyl-glucosaminyl-acylphosphatidylinositol + Glycophosphatidylinositol (GPI) signal sequence (C-terminal peptide) in the endoplasmic reticulum. H7' transamidase, endoplasmic reticulum, no gene assigned.
- (phosphoethanolaminyl-dimannosyl),(phosphoethanolaminyl)-mannosyl-glucosaminyl-acylphosphatidylinositol + H2O ⇌ Deacylated-(phosphoethanolaminyl-dimannosyl),(phosphoethanolaminyl)-mannosyl-glucosaminyl-acylphosphatidylinositol + H+ + Hexadecanoate (n-C16:0) in the endoplasmic reticulum. Glycophosphatidylinositol (GPI) deacylase, endoplasmic reticulum, no gene assigned.
- Glycophosphatidylinositol (GPI)-anchored protein + H2O ⇌ Deacylated-glycophosphatidylinositol (GPI)-anchored protein + H+ + Hexadecanoate (n-C16:0) in the endoplasmic reticulum. Glycophosphatidylinositol (GPI) deacylase, endoplasmic reticulum, no gene assigned.
- Glycophosphatidylinositol (GPI) anchor precursor (3-(phosphoethanolaminyl-mannosyl)-glucosaminyl-acylphosphatidylinositol) (H8) + Glycophosphatidylinositol (GPI)-anchored protein precursor ⇌ Glycophosphatidylinositol (GPI)-anchored protein + Glycophosphatidylinositol (GPI) signal sequence (C-terminal peptide) in the endoplasmic reticulum. H8 transamidase, endoplasmic reticulum, no gene assigned.
- M LPAREN em RPAREN 3gacpail hs r + Glycophosphatidylinositol (GPI)-anchored protein precursor ⇌ Glycophosphatidylinositol (GPI) signal sequence (C-terminal peptide) + M LPAREN em RPAREN 3gacpail prot hs r in the endoplasmic reticulum. M4A transamidase, endoplasmic reticulum, no gene assigned.
- Phosphatidylinositol (homo sapiens) + UDP-N-acetyl-D-glucosamine ⇌ N-Acetyl-D-glucosaminylphosphatidylinositol + H+ + UDP in the cytosol. Phosphatidylinositol N-acetylglucosaminyltransferase, no gene assigned.
- N-Acetyl-D-glucosaminylphosphatidylinositol + H2O ⇌ Acetate + D-glucosaminylphosphatidylinositol in the cytosol. N-acetylglucosaminylphosphatidylinositol deacetylase (EC 3.5.1.89), no gene assigned.
- D-glucosaminylphosphatidylinositol + Palmitoyl-CoA (n-C16:0CoA) ⇌ Coenzyme A + Glucosaminyl-acylphosphatidylinositol in the cytosol. Glucosaminylphosphatidyl inositol acetyltransferase, no gene assigned.